Plant polysaccharide degradation in Streptococcus intermedius JTH08
Subsystem of AGORA 1.03 Streptococcus intermedius JTH08, a genome-scale metabolic model of Streptococcus intermedius JTH08. It holds 5 reactions and 2 genes.

reaction | equation | compartment | EC | gene rule | PMID
Beta-2-1 fructan degradation, extracellular | 2 Water + Kestose (2 fru, 1 glc inulin-type fructo-oligosaccharide) => 2 D-Fructose + D-glucose | extracellular space | - | - | -
Beta-2-1 fructan degradation, extracellular | 4 Water + Kestopentaose (4 fru, 1 glc inulin-type fructo-oligosaccharide) => 4 D-Fructose + D-glucose | extracellular space | - | - | -
Beta-2-1 fructan degradation, extracellular | 3 Water + Kestotetraose (3 fru, 1 glc inulin-type fructo-oligosaccharide) => 3 D-Fructose + D-glucose | extracellular space | - | - | -
raffinose hydrolyzing enzyme | Water + Raffinose => D-Fructose + Melibiose | cytosol | 3.2.1.26 | g.27005.CDS.1098 | -
sucrose hydrolyzing enzyme | Water + Sucrose => D-Fructose + D-glucose | cytosol | 2.4.1.10, 2.4.1.4, 2.4.1.9 | g.27005.CDS.813 | -